Valine, leucine and isoleucine biosynthesis in Methanococcus maripaludis S2
Subsystem of 2014_05_05_model (marichards/methanococcus), a genome-scale metabolic model of Methanococcus maripaludis S2. It holds 9 reactions and 6 genes.
The model file names no subsystems; reactions are grouped by the subsystem or pathway that their identifiers have in BiGG, VMH, KEGG or MetaCyc, so a group may be only a fragment of its pathway.

1. 3-Carboxy-3-hydroxy-4-methylpentanoate 3-methyl-2-oxobutanoate-lyase (rxn00902_c0), EC 2.3.3.13, 4.1.3.12
   Acetyl-CoA + H2O + 3-Methyl-2-oxobutanoate -> H + CoA + 2-Isopropylmalate  (cytosol)
   Genes: fig|267377.1.peg.1063

2. 2-Isopropylmalate hydro-lyase (rxn02789_c0), EC 4.2.1.33
   2-Isopropylmalate <-> H2O + 2-Isopropylmaleate  (cytosol)
   Genes: fig|267377.1.peg.136 or fig|267377.1.peg.1149

3. 3-Isopropylmalate hydro-lyase (rxn02811_c0), EC 4.2.1.33
   3-Isopropylmalate <-> H2O + 2-Isopropylmaleate  (cytosol)
   Genes: fig|267377.1.peg.1149 and fig|267377.1.peg.136

4. (R)-2,3-Dihydroxy-3-methylpentanoate hydro-lyase (rxn03437_c0), EC 4.2.1.9
   2_3-Dihydroxy-3-methylvalerate -> H2O + 3MOP  (cytosol)
   Genes: fig|267377.1.peg.318

5. 3-Isopropylmalate:NAD+ oxidoreductase (rxn03062_c0), EC 1.1.1.85
   NAD + 3-Isopropylmalate <-> H + NADH + 2-isopropyl-3-oxosuccinate  (cytosol)
   Genes: fig|267377.1.peg.539

6. 2-Oxo-4-methyl-3-carboxypentanoate decarboxylation (rxn01208_c0)
   H + 2-isopropyl-3-oxosuccinate -> CO2 + 4MOP  (cytosol)
   Genes: unknown gene

7. (R)-2,3-Dihydroxy-3-methylpentanoate:NADP+ oxidoreductase (rxn03435_c0), EC 1.1.1.86
   NADP + 2_3-Dihydroxy-3-methylvalerate <-> H + NADPH + R-3-Hydroxy-3-methyl-2-oxopentanoate  (cytosol)
   Genes: fig|267377.1.peg.654

8. (S)-2-Aceto-2-hydroxybutanoate:NADP+ oxidoreductase (isomerizing) (rxn03436_c0), EC 1.1.1.86, 5.4.99.3
   2-Aceto-2-hydroxybutanoate <-> R-3-Hydroxy-3-methyl-2-oxopentanoate  (cytosol)
   Genes: fig|267377.1.peg.654

9. (R)-2,3-Dihydroxy-3-methylbutanoate:NADP+ oxidoreductase (rxn03068_c0), EC 1.1.1.86
   NADP + 2_3-Dihydroxy-isovalerate <-> H + NADPH + 2-Oxo-3-hydroxyisovalerate  (cytosol)
   Genes: fig|267377.1.peg.654

Genes: fig|267377.1.peg.1063, fig|267377.1.peg.318, fig|267377.1.peg.539, fig|267377.1.peg.654, fig|267377.1.peg.136, fig|267377.1.peg.1149